Amino sugar and nucleotide sugar metabolism in Synechococcus sp. (strain ATCC 27167 / PCC 6312)
Subsystem of Path2Models BMID000000142691, a genome-scale metabolic model of Synechococcus sp. (strain ATCC 27167 / PCC 6312). It holds 36 reactions and 28 genes.
The model assigns no subsystems; reactions are grouped by the KEGG pathway of their KEGG reaction, so a group may be only a fragment of its pathway. Arrows are two-way because the pipeline did not curate directions.

1. GDP-L-fucose:NADP+ 4-oxidoreductase (3,5-epimerizing), EC 1.1.1.271
   H(+) + GDP-4-dehydro-6-deoxy-alpha-D-mannose(2-) + NADPH <-> GDP-beta-L-fucose(2-) + NADP(+)  (intracellular)
   Genes: Syn6312_0117

2. UDP-N-acetylmuramate:NADP+ oxidoreductase, EC 1.1.1.158
   H(+) + UDP-N-acetyl-3-O-(1-carboxylatovinyl)-alpha-D-glucosamine + NADPH <-> NADP(+) + UDP-N-acetyl-alpha-D-muramate  (intracellular)
   Genes: Syn6312_2001

3. CDP-4-dehydro-3,6-dideoxy-D-glucose:NADP+ 3-oxydoreductase, EC 1.17.1.1
   H(+) + CDP-4-dehydro-6-deoxy-D-glucose(2-) + NADPH <-> CDP-4-dehydro-3,6-dideoxy-D-glucose(2-) + H2O + NADP(+)  (intracellular)
   Genes: Syn6312_0751

4. CDP-4-dehydro-3,6-dideoxy-D-glucose:NAD+ 3-oxydoreductase, EC 1.17.1.1
   H(+) + NADH(2-) + CDP-4-dehydro-6-deoxy-D-glucose(2-) <-> CDP-4-dehydro-3,6-dideoxy-D-glucose(2-) + H2O + NAD(+)  (intracellular)
   Genes: Syn6312_0751

5. UDP-glucose:NAD+ 6-oxidoreductase, EC 1.1.1.22
   H2O + UDP-D-glucose(2-) + 2 NAD(+) <-> 3 H(+) + 2 NADH(2-) + UDP-alpha-D-glucuronate(3-)  (intracellular)
   Genes: Syn6312_3752

6. UDP-N-acetylmuramate:NADP+ oxidoreductase, EC 1.1.1.158
   H(+) + NADH(2-) + UDP-N-acetyl-3-O-(1-carboxylatovinyl)-alpha-D-glucosamine <-> UDP-N-acetyl-alpha-D-muramate + NAD(+)  (intracellular)
   Genes: Syn6312_2001

7. GDP-mannose 4,6-hydro-lyase (GDP-4-dehydro-6-deoxy-D-mannose-forming), EC 4.2.1.47
   H2O + GDP-4-dehydro-6-deoxy-alpha-D-mannose(2-) <-> GDP-alpha-D-mannose  (intracellular)
   Genes: Syn6312_0118 or Syn6312_0736

8. GTP:alpha-D-mannose-1-phosphate guanylyltransferase, EC 2.7.7.13
   H(+) + GTP + alpha-D-mannose 1-phosphate(2-) <-> diphosphate(3-) + GDP-alpha-D-mannose  (intracellular)
   Genes: Syn6312_2522

9. GDP:D-mannose-1-phosphate guanylyltransferase, EC 2.7.7.22
   H(+) + GDP-alpha-D-mannose + phosphate <-> H(+) + GDP(2-) + alpha-D-mannose 1-phosphate(2-)  (intracellular)
   Genes: Syn6312_2522

10. D-mannose 6-phosphate 1,6-phosphomutase, EC 5.4.2.8
   alpha-D-mannose 1-phosphate(2-) <-> D-mannopyranose 6-phosphate(2-)  (intracellular)
   Genes: Syn6312_2522

11. D-mannose-6-phosphate aldose-ketose-isomerase, EC 5.3.1.8
   beta-D-fructofuranose 6-phosphate(2-) <-> D-mannopyranose 6-phosphate(2-)  (intracellular)
   Genes: Syn6312_3634

12. CTP:alpha-D-glucose-1-phosphate cytidylyltransferase, EC 2.7.7.33
   H(+) + diphosphate(3-) + CDP-D-glucose(2-) <-> H(+) + CTP(3-) + alpha-D-glucose 1-phosphate(2-)  (intracellular)
   Genes: Syn6312_0753

13. CTP:N-acetylneuraminate cytidylyltransferase, EC 2.7.7.43
   H(+) + diphosphate(3-) + CMP-N-acetyl-beta-neuraminate <-> N-acetylneuraminate + CTP(3-)  (intracellular)
   Genes: Syn6312_0743

14. CTP:N-glycoloylneuraminate cytidylyltransferase, EC 2.7.7.43
   H(+) + diphosphate(3-) + CMP-N-glycoloyl-beta-neuraminate(2-) <-> N-glycoloylneuraminate + CTP(3-)  (intracellular)
   Genes: Syn6312_0743

15. alpha-D-Glucose 1-phosphate 1,6-phosphomutase, EC 5.4.2.10, 5.4.2.2, 5.4.2.5, 5.4.2.6, 5.4.2.8
   alpha-D-glucose 6-phosphate(2-) <-> alpha-D-glucose 1-phosphate(2-)  (intracellular)
   Genes: Syn6312_2236

16. ATP:alpha-D-glucose-1-phosphate adenylyltransferase, EC 2.7.7.27
   H(+) + ATP + alpha-D-glucose 1-phosphate(2-) <-> diphosphate(3-) + ADP-D-glucose  (intracellular)
   Genes: Syn6312_1597

17. UTP:N-acetyl-alpha-D-glucosamine-1-phosphate uridylyltransferase, EC 2.7.7.23
   H(+) + diphosphate(3-) + UDP-N-acetyl-alpha-D-glucosamine(2-) <-> H(+) + UTP (3-) + N-acetyl-alpha-D-glucosamine 1-phosphate(2-)  (intracellular)
   Genes: Syn6312_2212

18. Acetyl-CoA:D-glucosamine-1-phosphate N-acetyltransferase, EC 2.3.1.157
   H(+) + CoA + N-acetyl-alpha-D-glucosamine 1-phosphate(2-) <-> acetyl-CoA(4-) + alpha-D-glucosamine 1-phosphate(1-)  (intracellular)
   Genes: Syn6312_2212

19. acetyl-CoA:D-glucosamine-6-phosphate N-acetyltransferase, EC 2.3.1.4
   H(+) + CoA + N-acetyl-D-glucosamine 6-phosphate <-> acetyl-CoA(4-) + 2-ammonio-2-deoxy-D-glucopyranose 6-phosphate(1-)  (intracellular)
   Genes: Syn6312_2551

20. L-glutamine:D-fructose-6-phosphate isomerase (deaminating), EC 2.6.1.16
   L-glutamine zwitterion + beta-D-fructofuranose 6-phosphate(2-) <-> 2-ammonio-2-deoxy-D-glucopyranose 6-phosphate(1-) + L-glutamate  (intracellular)
   Genes: Syn6312_2529

21. N-Acetyl-D-glucosamine-6-phosphate amidohydrolase, EC 3.5.1.25
   H2O + N-acetyl-D-glucosamine 6-phosphate <-> acetate + 2-ammonio-2-deoxy-D-glucopyranose 6-phosphate(1-)  (intracellular)
   Genes: Syn6312_2551

22. D-Glucosamine 1-phosphate 1,6-phosphomutase, EC 5.4.2.10, 5.4.2.2
   alpha-D-glucosamine 1-phosphate(1-) <-> 2-ammonio-2-deoxy-D-glucopyranose 6-phosphate(1-)  (intracellular)
   Genes: Syn6312_1276

23. D-glucosamine-6-phosphate aminohydrolase (ketol isomerizing), EC 3.5.99.6
   H2O + 2-ammonio-2-deoxy-D-glucopyranose 6-phosphate(1-) <-> NH4(+) + beta-D-fructofuranose 6-phosphate(2-)  (intracellular)
   Genes: Syn6312_2529

24. alpha-D-Glucose 6-phosphate ketol-isomerase, EC 5.3.1.9
   beta-D-fructofuranose 6-phosphate(2-) <-> alpha-D-glucose 6-phosphate(2-)  (intracellular)
   Genes: Syn6312_0183

25. ATP:alpha-D-glucose 6-phosphotransferase, EC 2.7.1.1, 2.7.1.2
   H(+) + alpha-D-glucose 6-phosphate(2-) + ADP <-> ATP + alpha-D-glucose  (intracellular)
   Genes: Syn6312_3318

26. Polyphosphate:D-glucose 6-phosphotransferase, EC 2.7.1.63
   an oligophosphate + alpha-D-glucose <-> an oligophosphate + alpha-D-glucose 6-phosphate(2-)  (intracellular)
   Genes: Syn6312_3318

27. ATP:D-fructose 6-phosphotransferase, EC 2.7.1.1, 2.7.1.4
   H(+) + ADP + beta-D-fructofuranose 6-phosphate(2-) <-> beta-D-fructofuranose + ATP  (intracellular)
   Genes: Syn6312_0619 or Syn6312_2814

28. UDP-N-acetyl-D-glucosamine 2-epimerase, EC 3.2.1.-, 3.2.1.183, 5.1.3.14
   H2O + UDP-N-acetyl-alpha-D-glucosamine(2-) <-> H(+) + UDP + N-acetyl-alpha-D-mannosamine  (intracellular)
   Genes: Syn6312_1039

29. UDP-6-sulfo-6-deoxyglucose sulfohydrolase, EC 3.13.1.1
   H2O + UDP-alpha-D-6-sulfoquinovose <-> UDP-D-glucose(2-) + HSO(3)(-)  (intracellular)
   Genes: Syn6312_1943

30. UDP-glucose 4-epimerase, EC 5.1.3.2
   UDP-D-glucose(2-) <-> UDP-alpha-D-galactose  (intracellular)
   Genes: Syn6312_0731

31. UDP-N-acetyl-D-glucosamine 2-epimerase, EC 5.1.3.14
   UDP-N-acetyl-alpha-D-glucosamine(2-) <-> UDP-N-acetyl-alpha-D-mannosamine  (intracellular)
   Genes: Syn6312_1039

32. Phosphoenolpyruvate:UDP-N-acetyl-D-glucosamine 1-carboxyvinyl-transferase, EC 2.5.1.7
   UDP-N-acetyl-alpha-D-glucosamine(2-) + phosphoenolpyruvate <-> UDP-N-acetyl-3-O-(1-carboxylatovinyl)-alpha-D-glucosamine + phosphate  (intracellular)
   Genes: Syn6312_2515

33. N-Acetyl-D-glucosamine 6-phosphate 2-epimerase, EC 5.1.3.9
   N-acetyl-D-glucosamine 6-phosphate <-> N-acetyl-D-mannosamine-6-phosphate  (intracellular)
   Genes: Syn6312_0161

34. N-acetylmuramate 6-phosphate hydro-lyase (N-acetyl-D-glucosamine 6-phosphate forming), EC 4.2.1.126
   (R)-lactate + N-acetyl-D-glucosamine 6-phosphate <-> N-acetyl-beta-muramate 6-phosphate + H2O  (intracellular)
   Genes: Syn6312_3052

35. CDP-3,6-dideoxy-D-glucose 2-epimerase, EC 5.1.3.10
   CDP-3,6-dideoxy-D-mannose(2-) <-> CDP-3,6-dideoxy-D-glucose(2-)  (intracellular)
   Genes: Syn6312_0747

36. CDPglucose 4,6-hydro-lyase, EC 4.2.1.45
   CDP-4-dehydro-6-deoxy-D-glucose(2-) + H2O <-> CDP-D-glucose(2-)  (intracellular)
   Genes: Syn6312_0752